TRUNC_070 (petemeng/metagenomics-best-practices): glycolysis III (from glucose)
Organism: an organism or community that the file does not name
60 reactions and 7 genes.

reaction | equation | compartment | EC | gene rule | PMID
ATP:D-glucose 6-phosphotransferase | ATP + D-Glucose -> H+ + ADP + D-glucose-6-phosphate | cytosol | 2.7.1.1, 2.7.1.2 | TRUNC_070__k141_12914_18 | -
D-glucose-6-phosphate aldose-ketose-isomerase | D-glucose-6-phosphate <-> D-fructose-6-phosphate | cytosol | 5.3.1.9 | TRUNC_070__k141_56029_10 | -
beta-D-Glucose 6-phosphate ketol-isomerase | beta-D-Glucose 6-phosphate <-> D-fructose-6-phosphate | cytosol | 5.3.1.9 | TRUNC_070__k141_56029_10 | -
alpha-D-Glucose 6-phosphate ketol-isomerase | D-glucose-6-phosphate <-> beta-D-Glucose 6-phosphate | cytosol | 5.3.1.9 | TRUNC_070__k141_56029_10 | -
2-phospho-D-glycerate hydro-lyase (phosphoenolpyruvate-forming) | 2-Phospho-D-glycerate <-> H2O + Phosphoenolpyruvate | cytosol | 4.2.1.11 | TRUNC_070__k141_16170_6 | -
ATP:pyruvate 2-O-phosphotransferase | H+ + ADP + Phosphoenolpyruvate -> Pyruvate + ATP | cytosol | 2.7.1.40 | TRUNC_070__k141_55353_15 | -
GTP:pyruvate 2-O-phosphotransferase | H+ + Phosphoenolpyruvate + GDP -> Pyruvate + GTP | cytosol | 2.7.1.40 | TRUNC_070__k141_55353_15 | -
CTP:pyruvate 2-O-phosphotransferase | H+ + Phosphoenolpyruvate + CDP -> Pyruvate + CTP | cytosol | 2.7.1.40 | TRUNC_070__k141_55353_15 | -
UTP:pyruvate 2-O-phosphotransferase | H+ + UDP + Phosphoenolpyruvate -> Pyruvate + UTP | cytosol | 2.7.1.40 | TRUNC_070__k141_55353_15 | -
ITP:pyruvate 2-O-phosphotransferase | H+ + Phosphoenolpyruvate + IDP -> Pyruvate + ITP | cytosol | 2.7.1.40 | TRUNC_070__k141_55353_15 | -
ITP:D-glucose 6-phosphotransferase | D-Glucose + ITP -> H+ + D-glucose-6-phosphate + IDP | cytosol | 2.7.1.1, 2.7.1.2 | TRUNC_070__k141_12914_18 | -
ITP:D-fructose 6-phosphotransferase | ITP + D-Fructose -> H+ + IDP + D-fructose-6-phosphate | cytosol | 2.7.1.1, 2.7.1.2 | TRUNC_070__k141_12914_18 | -
ITP:D-mannose 6-phosphotransferase | ITP + D-Mannose -> H+ + IDP + D-mannose-6-phosphate | cytosol | 2.7.1.1, 2.7.1.2 | TRUNC_070__k141_12914_18 | -
ITP:D-glucosamine 6-phosphotransferase | ITP + GLUM -> H+ + IDP + D-Glucosamine phosphate | cytosol | 2.7.1.1, 2.7.1.2 | TRUNC_070__k141_12914_18 | -
ITP:D-hexose 6-phosphotransferase | ITP + D-Hexose -> IDP + D-Hexose 6-phosphate | cytosol | 2.7.1.1, 2.7.1.2 | TRUNC_070__k141_12914_18 | -
ITP:D-hexose 6-phosphotransferase | ITP + Sorbitol -> H+ + IDP + Sorbitol 6-phosphate | cytosol | 2.7.1.1, 2.7.1.2 | TRUNC_070__k141_12914_18 | -
ITP:D-glucose 6-phosphotransferase | ITP + ALPHA-D-GLUCOSE -> H+ + IDP + 6-O-phosphonato-alpha-D-glucopyranose | cytosol | 2.7.1.1, 2.7.1.2 | TRUNC_070__k141_12914_18 | -
alpha-D-Glucose 6-phosphate ketol-isomerase | 6-O-phosphonato-alpha-D-glucopyranose <-> 6-O-phosphonato-beta-D-fructofuranose | cytosol | 5.3.1.9 | TRUNC_070__k141_56029_10 | -
ITP:D-glucose 6-phosphotransferase | ITP + beta-D-Glucose -> H+ + IDP + beta-D-Glucose 6-phosphate | cytosol | 2.7.1.1, 2.7.1.2 | TRUNC_070__k141_12914_18 | -
ITP:D-fructose 6-phosphotransferase | ITP + D-Fructose -> H+ + IDP + 6-O-phosphonato-beta-D-fructofuranose | cytosol | 2.7.1.1, 2.7.1.2 | TRUNC_070__k141_12914_18 | -
ITP:D-mannose 6-phosphotransferase | ITP + ALPHA-D-MANNOSE -> H+ + IDP + D-mannose-6-phosphate | cytosol | 2.7.1.1, 2.7.1.2 | TRUNC_070__k141_12914_18 | -
ITP:D-mannose 6-phosphotransferase | ITP + beta-D-Mannose -> H+ + IDP + D-mannose-6-phosphate | cytosol | 2.7.1.1, 2.7.1.2 | TRUNC_070__k141_12914_18 | -
ITP:D-glucosamine 6-phosphotransferase | ITP + beta-D-Glucosamine -> H+ + IDP + D-Glucosamine phosphate | cytosol | 2.7.1.1, 2.7.1.2 | TRUNC_070__k141_12914_18 | -
dATP:pyruvate 2-O-phosphotransferase | H+ + Phosphoenolpyruvate + dADP -> Pyruvate + dATP | cytosol | 2.7.1.40 | TRUNC_070__k141_55353_15 | -
dATP:D-glucose 6-phosphotransferase | D-Glucose + dATP -> H+ + D-glucose-6-phosphate + dADP | cytosol | 2.7.1.1, 2.7.1.2 | TRUNC_070__k141_12914_18 | -
dATP:D-fructose 6-phosphotransferase | D-Fructose + dATP -> H+ + D-fructose-6-phosphate + dADP | cytosol | 2.7.1.1, 2.7.1.2 | TRUNC_070__k141_12914_18 | -
dATP:D-mannose 6-phosphotransferase | dATP + D-Mannose -> H+ + D-mannose-6-phosphate + dADP | cytosol | 2.7.1.1, 2.7.1.2 | TRUNC_070__k141_12914_18 | -
dATP:D-glucosamine 6-phosphotransferase | dATP + GLUM -> H+ + D-Glucosamine phosphate + dADP | cytosol | 2.7.1.1, 2.7.1.2 | TRUNC_070__k141_12914_18 | -
dATP:D-hexose 6-phosphotransferase | dATP + D-Hexose -> dADP + D-Hexose 6-phosphate | cytosol | 2.7.1.1, 2.7.1.2 | TRUNC_070__k141_12914_18 | -
dATP:D-hexose 6-phosphotransferase | dATP + Sorbitol -> H+ + dADP + Sorbitol 6-phosphate | cytosol | 2.7.1.1, 2.7.1.2 | TRUNC_070__k141_12914_18 | -
dATP:D-glucose 6-phosphotransferase | dATP + ALPHA-D-GLUCOSE -> H+ + dADP + 6-O-phosphonato-alpha-D-glucopyranose | cytosol | 2.7.1.1, 2.7.1.2 | TRUNC_070__k141_12914_18 | -
dATP:D-glucose 6-phosphotransferase | dATP + beta-D-Glucose -> H+ + dADP + beta-D-Glucose 6-phosphate | cytosol | 2.7.1.1, 2.7.1.2 | TRUNC_070__k141_12914_18 | -
dATP:D-fructose 6-phosphotransferase | D-Fructose + dATP -> H+ + dADP + 6-O-phosphonato-beta-D-fructofuranose | cytosol | 2.7.1.1, 2.7.1.2 | TRUNC_070__k141_12914_18 | -
dATP:D-mannose 6-phosphotransferase | dATP + ALPHA-D-MANNOSE -> H+ + D-mannose-6-phosphate + dADP | cytosol | 2.7.1.1, 2.7.1.2 | TRUNC_070__k141_12914_18 | -
dATP:D-mannose 6-phosphotransferase | dATP + beta-D-Mannose -> H+ + D-mannose-6-phosphate + dADP | cytosol | 2.7.1.1, 2.7.1.2 | TRUNC_070__k141_12914_18 | -
dATP:D-glucosamine 6-phosphotransferase | dATP + beta-D-Glucosamine -> H+ + D-Glucosamine phosphate + dADP | cytosol | 2.7.1.1, 2.7.1.2 | TRUNC_070__k141_12914_18 | -
dGTP:pyruvate 2-O-phosphotransferase | H+ + Phosphoenolpyruvate + dGDP -> Pyruvate + dGTP | cytosol | 2.7.1.40 | TRUNC_070__k141_55353_15 | -
NTP:pyruvate O2-phosphotransferase | H+ + Phosphoenolpyruvate + NDP -> Pyruvate + NTP | cytosol | 2.7.1.40 | TRUNC_070__k141_55353_15 | -
ATP:D-fructose 6-phosphotransferase | ATP + D-Fructose -> H+ + ADP + D-fructose-6-phosphate | cytosol | 2.7.1.1, 2.7.1.2 | TRUNC_070__k141_12914_18 | -
D-fructose-1,6-bisphosphate D-glyceraldehyde-3-phosphate-lyase (glycerone-phosphate-forming) | D-fructose-1,6-bisphosphate <-> Glycerone-phosphate + Glyceraldehyde3-phosphate | cytosol | 4.1.2.13 | TRUNC_070__k141_55353_16 | -
Sedoheptulose 1,7-bisphosphate D-glyceraldehyde-3-phosphate-lyase | Sedoheptulose 1,7-bisphosphate <-> Glycerone-phosphate + D-Erythrose4-phosphate | cytosol | 4.1.2.13 | TRUNC_070__k141_55353_16 | -
D-Fructose 1-phosphate D-glyceraldehyde-3-phosphate-lyase | D-fructose-1-phosphate <-> Glycerone-phosphate + D-Glyceraldehyde | cytosol | 4.1.2.13 | TRUNC_070__k141_55353_16 | -
beta-D-fructose-1,6-bisphosphate D-glyceraldehyde-3-phosphate-lyase (glycerone-phosphate-forming) | 1,6-di-O-phosphonato-beta-D-fructofuranose <-> Glycerone-phosphate + Glyceraldehyde3-phosphate | cytosol | 4.1.2.13 | TRUNC_070__k141_55353_16 | -
D-Glyceraldehyde-3-phosphate:NAD+ oxidoreductase(phosphorylating) | Phosphate + NAD + Glyceraldehyde3-phosphate <-> H+ + NADH + 1,3-Bisphospho-D-glycerate | cytosol | 1.2.1.12 | TRUNC_070__k141_55353_13 | -
ATP:3-phospho-D-glycerate 1-phosphotransferase | ATP + 3-Phosphoglycerate <-> ADP + 1,3-Bisphospho-D-glycerate | cytosol | 2.7.2.3 | TRUNC_070__k141_55353_14 | -
3-phospho-D-glycerate 1,2-phosphomutase | H+ + 1,3-Bisphospho-D-glycerate -> DPG | cytosol | 5.4.2.11 | - | -
2,3-bisphospho-D-glycerate 2-phosphohydrolase | H2O + DPG -> 2 H+ + Phosphate + 3-Phosphoglycerate | cytosol | 5.4.2.11 | - | -
2-Phospho-D-glycerate 2,3-phosphomutase | 2-Phospho-D-glycerate <-> 3-Phosphoglycerate | cytosol | 5.4.2.11 | - | -
ATP:D-mannose 6-phosphotransferase | ATP + D-Mannose -> H+ + ADP + D-mannose-6-phosphate | cytosol | 2.7.1.1, 2.7.1.2 | TRUNC_070__k141_12914_18 | -
ATP:beta-D-glucose 6-phosphotransferase | ATP + beta-D-Glucose -> H+ + ADP + beta-D-Glucose 6-phosphate | cytosol | 2.7.1.1, 2.7.1.2 | TRUNC_070__k141_12914_18 | -
ATP:D-glucosamine 6-phosphotransferase | ATP + GLUM -> H+ + ADP + D-Glucosamine phosphate | cytosol | 2.7.1.1, 2.7.1.2 | TRUNC_070__k141_12914_18 | -
ATP:D-hexose 6-phosphotransferase | ATP + D-Hexose -> ADP + D-Hexose 6-phosphate | cytosol | 2.7.1.1, 2.7.1.2 | TRUNC_070__k141_12914_18 | -
ATP:D-hexose 6-phosphotransferase | ATP + Sorbitol -> H+ + ADP + Sorbitol 6-phosphate | cytosol | 2.7.1.1, 2.7.1.2 | TRUNC_070__k141_12914_18 | -
3-Phospho-D-erythronate hydro-lyase | 3-Phospho-D-erythronate <-> H2O + Phosphoenol-4-deoxy-3-tetrulosonate | cytosol | 4.2.1.11 | TRUNC_070__k141_16170_6 | -
ATP:D-fructose 6-phosphotransferase | ATP + D-Fructose -> H+ + ADP + 6-O-phosphonato-beta-D-fructofuranose | cytosol | 2.7.1.1, 2.7.1.2 | TRUNC_070__k141_12914_18 | -
ATP:D-mannose 6-phosphotransferase | ATP + ALPHA-D-MANNOSE -> H+ + ADP + D-mannose-6-phosphate | cytosol | 2.7.1.1, 2.7.1.2 | TRUNC_070__k141_12914_18 | -
ATP:D-mannose 6-phosphotransferase | ATP + beta-D-Mannose -> H+ + ADP + D-mannose-6-phosphate | cytosol | 2.7.1.1, 2.7.1.2 | TRUNC_070__k141_12914_18 | -
ATP:alpha-D-glucose 6-phosphotransferase | ATP + ALPHA-D-GLUCOSE -> H+ + ADP + 6-O-phosphonato-alpha-D-glucopyranose | cytosol | 2.7.1.1, 2.7.1.2 | TRUNC_070__k141_12914_18 | -
ATP:D-glucosamine 6-phosphotransferase | ATP + beta-D-Glucosamine -> H+ + ADP + D-Glucosamine phosphate | cytosol | 2.7.1.1, 2.7.1.2 | TRUNC_070__k141_12914_18 | -
ATP:D-fructose 6-phosphotransferase | ATP + FRUCTOSE -> H+ + ADP + 6-O-phosphonato-beta-D-fructofuranose | cytosol | 2.7.1.1, 2.7.1.2 | TRUNC_070__k141_12914_18 | -

Genes: TRUNC_070__k141_55353_15, TRUNC_070__k141_12914_18, TRUNC_070__k141_16170_6, TRUNC_070__k141_56029_10, TRUNC_070__k141_55353_13, TRUNC_070__k141_55353_16, TRUNC_070__k141_55353_14